One subsystem of EMBL GEMs Nocardia soli Y48, a genome-scale metabolic model of Nocardia soli Y48: 3 reactions and 2 genes.
The model file names no subsystems; reactions are grouped by the subsystem or pathway that their identifiers have in BiGG, VMH, KEGG or MetaCyc, so a group may be only a fragment of its pathway.

1. DCTP deaminase, EC 3.5.4.13
   CTP + H+ + H2O -> Ammonium + UTP  (cytosol)
   Genes: WP_071930802.1

2. ITP:cytidine 5'-phosphotransferase, EC 2.7.1.48
   Cytidine + ITP -> CMP + H+ + IDP  (cytosol)
   Genes: WP_071930415.1

3. Uridine kinase (ITP:Uridine), EC 2.7.1.48
   ITP + Uridine -> H+ + IDP + UMP  (cytosol)
   Genes: WP_071930415.1

Genes: WP_071930802.1, WP_071930415.1

Subsystem: Pyrimidine metabolism